Pathway: Riboflavin metabolism - Arthrobacter sp. ERGS1:01
KEGG pathway are00740
Organism: Arthrobacter sp. ERGS1:01 (Prokaryotes > Bacteria > Actinomycetota > Arthrobacter)
Genes are placed on KEGG's reference pathway by orthology. The organism may not use every step.
Class: Metabolism > Metabolism of cofactors and vitamins

[Riboflavin biosynthesis, plants and bacteria, GTP => riboflavin/FMN/FAD (module M00125, partly present)]
1) GTP => 2,5-Diamino-6-(5-phospho-D-ribosylamino)pyrimidin-4(3H)-one. GTP + 4 H2O <=> Formate + 2,5-Diamino-6-(5-phospho-D-ribosylamino)pyrimidin-4(3H)-one + 2 Orthophosphate (R00425, EC 3.5.4.25). Catalysed by 3,4-dihydroxy 2-butanone 4-phosphate synthase / GTP cyclohydrolase II: AL755_09100.
2) 2,5-Diamino-6-(5-phospho-D-ribosylamino)pyrimidin-4(3H)-one => 5-Amino-6-(5'-phosphoribosylamino)uracil. 2,5-Diamino-6-(5-phospho-D-ribosylamino)pyrimidin-4(3H)-one + H2O <=> 5-Amino-6-(5'-phosphoribosylamino)uracil + Ammonia (R03459, EC 3.5.4.26). Catalysed by diaminohydroxyphosphoribosylaminopyrimidine deaminase / 5-amino-6-(5-phosphoribosylamino)uracil reductase: AL755_09090.
3) 5-Amino-6-(5'-phosphoribosylamino)uracil => 5-Amino-6-(5'-phospho-D-ribitylamino)uracil. 5-Amino-6-(5'-phospho-D-ribitylamino)uracil + NADP+ <=> 5-Amino-6-(5'-phosphoribosylamino)uracil + NADPH + H+ (R03458, EC 1.1.1.193). Catalysed by diaminohydroxyphosphoribosylaminopyrimidine deaminase / 5-amino-6-(5-phosphoribosylamino)uracil reductase: AL755_09090.
4) 5-Amino-6-(5'-phospho-D-ribitylamino)uracil => 5-Amino-6-(1-D-ribitylamino)uracil. Reaction R07280. No gene is listed for this step.
5) New starting compound: D-Ribulose 5-phosphate => L-3,4-Dihydroxybutan-2-one 4-phosphate. D-Ribulose 5-phosphate <=> L-3,4-Dihydroxybutan-2-one 4-phosphate + Formate (R07281, EC 4.1.99.12). Catalysed by 3,4-dihydroxy 2-butanone 4-phosphate synthase / GTP cyclohydrolase II: AL755_09100.
6) 5-Amino-6-(1-D-ribitylamino)uracil + L-3,4-Dihydroxybutan-2-one 4-phosphate => 6,7-Dimethyl-8-(D-ribityl)lumazine. 5-Amino-6-(1-D-ribitylamino)uracil + L-3,4-Dihydroxybutan-2-one 4-phosphate <=> 6,7-Dimethyl-8-(D-ribityl)lumazine + 2 H2O + Orthophosphate (R04457, EC 2.5.1.78). Catalysed by 6,7-dimethyl-8-ribityllumazine synthase: AL755_09110.
7) 6,7-Dimethyl-8-(D-ribityl)lumazine => Riboflavin. 2 6,7-Dimethyl-8-(D-ribityl)lumazine <=> Riboflavin + 5-Amino-6-(1-D-ribitylamino)uracil (R00066, EC 2.5.1.9). Catalysed by riboflavin synthase: AL755_09095.
8) Riboflavin => FMN. ATP + Riboflavin <=> ADP + FMN (R00549, EC 2.7.1.26). Catalysed by riboflavin kinase / FMN adenylyltransferase: AL755_07315.
9) FMN => FAD. ATP + FMN <=> Diphosphate + FAD (R00161, EC 2.7.7.2). Catalysed by riboflavin kinase / FMN adenylyltransferase: AL755_07315.

[Further reactions]
  FMN => Reduced FMN. Reduced FMN + NADP+ <=> FMN + NADPH + H+ (R05706, EC 1.5.1.38). Catalysed by FMN reductase: AL755_14700.
